cochliobolus_maize_leaf_community (niazchebuet/mazie_CH): 2'-deoxymugineic acid phytosiderophore biosynthesis
Organism: an organism or community that the file does not name
4 reactions and 9 genes.
The model file names no subsystems; reactions are grouped by the subsystem or pathway that their identifiers have in BiGG, VMH, KEGG or MetaCyc, so a group may be only a fragment of its pathway.

1. S-adenosyl-L-methionine S-adenosyl-L-methionine 3-amino-3-carboxypropyltransferase
   3 S-Adenosyl-L-Methionine => Nicotianamine + 3 5-Methylthioadenosine  (d)
   Genes: GRMZM2G704488 or AC233955.1_FGP003 or GRMZM2G704488 or nas1 or GRMZM2G704488 or GRMZM2G312481 or GRMZM2G704488 or GRMZM2G050108 or GRMZM2G704488 or GRMZM2G439195 or GRMZM2G704488 or nas2 or GRMZM2G704488 or GRMZM2G124785 or GRMZM2G704488 or GRMZM2G478568 or AC233955.1_FGP003 or nas1 or AC233955.1_FGP003 or GRMZM2G312481 or AC233955.1_FGP003 or GRMZM2G050108 or AC233955.1_FGP003 or GRMZM2G439195 or AC233955.1_FGP003 or nas2 or AC233955.1_FGP003 or GRMZM2G124785 or AC233955.1_FGP003 or GRMZM2G478568 or nas1 or GRMZM2G312481 or nas1 or GRMZM2G050108 or nas1 or GRMZM2G439195 or nas1 or nas2 or nas1 or GRMZM2G124785 or nas1 or GRMZM2G478568 or GRMZM2G312481 or GRMZM2G050108 or GRMZM2G312481 or GRMZM2G439195 or GRMZM2G312481 or nas2 or GRMZM2G312481 or GRMZM2G124785 or GRMZM2G312481 or GRMZM2G478568 or GRMZM2G050108 or GRMZM2G439195 or GRMZM2G050108 or nas2 or GRMZM2G050108 or GRMZM2G124785 or GRMZM2G050108 or GRMZM2G478568 or GRMZM2G439195 or nas2 or GRMZM2G439195 or GRMZM2G124785 or GRMZM2G439195 or GRMZM2G478568 or nas2 or GRMZM2G124785 or nas2 or GRMZM2G478568 or GRMZM2G124785 or GRMZM2G478568

2. nicotianamine 2-oxoglutarate aminotransferase  nicotianamine transaminase
   2-Ketoglutarate + Nicotianamine => Glt + 3''-Deamino-3''-Oxonicotianamine  (d)

3. 2'-deoxymugineic acid NAD+ 3''-oxidoreductase
   3''-Deamino-3''-Oxonicotianamine + H+ + NADH => 2'-Deoxymugineic Acid + NAD  (d)

4. 2'-deoxymugineic acid NADP+ 3''-oxidoreductase
   H+ + NADPH + 3''-Deamino-3''-Oxonicotianamine => NADP + 2'-Deoxymugineic Acid  (d)